Tetrahydrobiopterin metabolism in Escherichia coli E128010
Subsystem of AGORA2 Escherichia coli E128010, a genome-scale metabolic model of Escherichia coli E128010, version 2.01. It holds 3 reactions and 2 genes.

reaction | equation | compartment | EC | gene rule | PMID
6, 7-Dihydropteridine Reductase | 6,7-dihydrobiopterin + H+ + NADH => NAD+ + 5,6,7,8-tetrahydrobiopterin | cytosol | 1.5.1.34 | ECE128010_RS02695 | -
GTP Cyclohydrolase I | GTP + H2O => 7,8-dihydroneopterin 3-triphosphate(4-) + Formate + H+ | cytosol | 3.5.4.16 | 670894.3.2024_1.peg | -
NADPH:6, 7-Dihydropteridine Oxidoreductase Ec:1.5.1.34 | 6,7-dihydrobiopterin + H+ + NADPH => NADP+ + 5,6,7,8-tetrahydrobiopterin | cytosol | - | ECE128010_RS02695 | -